Cardiolipin Biosynthesis CL(16:0/16:1(9Z)/20:4(5Z,8Z,11Z,14Z)/20:4(5Z,8Z,11Z,14Z)) (SMP0092559, PW093580)

Organism: Rattus norvegicus
Category: Metabolic

Summary
Cardiolipin (CL) is an important component of the inner mitochondrial membrane where it constitutes about 20% of the total lipid composition. It is essential for the optimal function of numerous enzymes that are involved in mitochondrial energy metabolism (Wikipedia). Cardiolipin biosynthesis occurs mainly in the mitochondria, but there also exists an alternative synthesis route for CDP-diacylglycerol that takes place in the endoplasmic reticulum. This second route may supplement this pathway. All membrane-localized enzymes are coloured dark green in the image. First, dihydroxyacetone phosphate (or glycerone phosphate) from glycolysis is used by the cytosolic enzyme glycerol-3-phosphate dehydrogenase [NAD(+)] to synthesize sn-glycerol 3-phosphate. Second, the mitochondrial outer membrane enzyme glycerol-3-phosphate acyltransferase esterifies an acyl-group to the sn-1 position of sn-glycerol 3-phosphate to form 1-acyl-sn-glycerol 3-phosphate (lysophosphatidic acid or LPA). Third, the enzyme 1-acyl-sn-glycerol-3-phosphate acyltransferase converts LPA into phosphatidic acid (PA or 1,2-diacyl-sn-glycerol 3-phosphate) by esterifying an acyl-group to the sn-2 position of the glycerol backbone. PA is then transferred to the inner mitochondrial membrane to continue cardiolipin synthesis. Fourth, magnesium-dependent phosphatidate cytidylyltransferase catalyzes the conversion of PA into CDP-diacylglycerol. Fifth, CDP-diacylglycerol--glycerol-3-phosphate 3-phosphatidyltransferase synthesizes phosphatidylglycerophosphate (PGP). Sixth, phosphatidylglycerophosphatase and protein-tyrosine phosphatase dephosphorylates PGP to form phosphatidylglycerol (PG). Last, cardiolipin synthase catalyzes the synthesis of cardiolipin by transferring a phosphatidyl group from a second CDP-diacylglycerol to PG. It requires a divalent metal cation cofactor.

Reactions
1. NADH + Dihydroxyacetone phosphate + Hydrogen Ion => NAD + Glycerol 3-phosphate; catalysed by Glycerol-3-phosphate dehydrogenase [NAD(+)], cytoplasmic (Gpd1l)
2. Palmityl-CoA + Glycerol 3-phosphate => Coenzyme A + LPA(16:0/0:0); catalysed by Glycerol-3-phosphate acyltransferase 2, mitochondrial (Gpat2)
3. LPA(16:0/0:0) + Palmitoleyl-CoA => Coenzyme A + PA(16:0/16:1(9Z)); catalysed by 1-acylglycerol-3-phosphate O-acyltransferase 1
4. Transport: PA(16:0/16:1(9Z)) [Mitochondrial Outer Membrane] => PA(16:0/16:1(9Z)) [Mitochondrial Inner Membrane]
5. Cytidine triphosphate + PA(16:0/16:1(9Z)) => CDP-DG(16:0/16:1(9Z)) + Pyrophosphate; catalysed by Phosphatidate cytidylyltransferase (Cds2); EC 2.7.7.41
6. CDP-DG(16:0/16:1(9Z)) + Glycerol 3-phosphate => PGP(16:0/16:1(9Z)) + Cytidine monophosphate; catalysed by CDP-diacylglycerol--glycerol-3-phosphate 3-phosphatidyltransferase (Pgs1); EC 2.7.8.5
7. PGP(16:0/16:1(9Z)) + Water => PG(16:0/16:1(9Z)) + Phosphate; catalysed by Phosphatidylglycerophosphatase and protein-tyrosine phosphatase 1 (Ptpmt1)
8. PG(16:0/16:1(9Z)) + CDP-DG(20:4(5Z,8Z,11Z,14Z)/20:4(5Z,8Z,11Z,14Z)) => CL(16:0/16:1(9Z)/20:4(5Z,8Z,11Z,14Z)/20:4(5Z,8Z,11Z,14Z)) + Cytidine monophosphate; catalysed by Cardiolipin synthase (CMP-forming) (Crls1)

Linked pathways
Glycolysis via Dihydroxyacetone phosphate

Proteins
Phosphatidate cytidylyltransferase (Cds2, G3V8W2); Phosphatidylglycerophosphatase and protein-tyrosine phosphatase 1 (Ptpmt1, G3V7B6); CDP-diacylglycerol--glycerol-3-phosphate 3-phosphatidyltransferase (Pgs1, D4A5W8); Cardiolipin synthase (CMP-forming) (Crls1, Q5U2V5); Glycerol-3-phosphate dehydrogenase [NAD(+)] (Gpd1l, D3ZAP9); Glycerol-3-phosphate acyltransferase 2, mitochondrial (Gpat2, D3ZI76); 1-acylglycerol-3-phosphate O-acyltransferase 1

Metabolites
CDP-DG(16:0/16:1(9Z)); CDP-DG(20:4(5Z,8Z,11Z,14Z)/20:4(5Z,8Z,11Z,14Z)); CL(16:0/16:1(9Z)/20:4(5Z,8Z,11Z,14Z)/20:4(5Z,8Z,11Z,14Z)); Coenzyme A; Cytidine monophosphate; Cytidine triphosphate; Dihydroxyacetone phosphate; Glycerol 3-phosphate; Hydrogen Ion; LPA(16:0/0:0); NAD; NADH; PA(16:0/16:1(9Z)); PG(16:0/16:1(9Z)); PGP(16:0/16:1(9Z)); Palmitoleyl-CoA; Palmityl-CoA; Phosphate; Pyrophosphate; Water